Methionine and cysteine metabolism in Brevibacillus agri 5 2
Subsystem of AGORA2 Brevibacillus agri 5 2, a genome-scale metabolic model of Brevibacillus agri 5 2, version 2.01. It holds 29 reactions and 33 genes.

1. Methyltransferase (5MTHCYST), EC 2.1.1.-
   5 Methyltetrahydropteroyltri L glutamate + S-Adenosyl-L-homocysteine + H+ <=> S-Adenosyl-L-methionine + Tetrahydropteroyltri L glutamate  (cytosol)
   Genes: g.240096.CDS.4546

2. Adenosylhomocysteinase (AHC), EC 3.3.1.1
   S-Adenosyl-L-homocysteine + H2O <=> Adenosine + L-homocysteine  (cytosol)
   Genes: g.240096.CDS.2270 or (g.240096.CDS.3089 or g.240096.CDS.1404)

3. O-Acetyl-L-homoserine acetate-lyase (AHSERL3), EC 2.5.1.49
   O-Acetyl-L-homoserine + Reduced thioredoxin + thiosulfate(2-) <=> Acetate + H+ + L-homocysteine + Sulfite + Oxidized thioredoxin  (cytosol)
   Genes: g.240096.CDS.2806 or g.240096.CDS.631 or g.240096.CDS.2848

4. cysteine synthase (Thiosulfate) (CYSS3r), EC 2.5.1.47
   O-Acetyl-L-serine + Reduced thioredoxin + thiosulfate(2-) <=> Acetate + L-cysteine + H+ + Sulfite + Oxidized thioredoxin  (cytosol)
   Genes: g.240096.CDS.294 or g.240096.CDS.3541 or g.240096.CDS.4681

5. Cysteine Desulfhydrase (CYSDS), EC 4.4.1.1
   L-cysteine + H2O => Hydrogen sulfide + Ammonium + Pyruvate  (cytosol)
   Genes: g.240096.CDS.69 or g.240096.CDS.2472

6. O-acetylhomoserine (thiol)-lyase (AHSERL2), EC 2.5.1.49
   O-Acetyl-L-homoserine + Hydrogen sulfide => Acetate + H+ + L-homocysteine  (cytosol)
   Genes: g.240096.CDS.2848 or g.240096.CDS.631 or g.240096.CDS.2806

7. Cystathionine Beta-Synthase (CYSTS), EC 4.2.1.22
   L-homocysteine + L-serine => L-cystathionine + H2O  (cytosol)
   Genes: g.240096.CDS.770 or g.240096.CDS.770

8. Cystathionine G-Lyase (CYSTGL), EC 4.4.1.1
   L-cystathionine + H2O => 2-Oxobutanoate + L-cysteine + Ammonium  (cytosol)
   Genes: g.240096.CDS.69

9. O-Acetyl-L-homoserine succinate-lyase (adding cysteine) (METB1), EC 2.5.1.48
   O-Acetyl-L-homoserine + L-cysteine => Acetate + L-cystathionine + H+  (cytosol)
   Genes: g.240096.CDS.2619

10. cystathionine b-lyase (CYSTL), EC 4.4.1.8
   L-cystathionine + H2O => L-homocysteine + Ammonium + Pyruvate  (cytosol)
   Genes: g.240096.CDS.2472

11. Methionine Synthase (METS), EC 2.1.1.13
   5-Methyltetrahydrofolate + L-homocysteine => H+ + L-methionine + 5,6,7,8-Tetrahydrofolate  (cytosol)
   Genes: g.240096.CDS.3966

12. Methionine Adenosyltransferase (METAT), EC 2.5.1.6
   ATP + H2O + L-methionine => S-Adenosyl-L-methionine + phosphate + Diphosphate  (cytosol)
   Genes: g.240096.CDS.1449

13. L-methionine-S-oxide reductase, reversible (METSOXR1r), EC 1.8.4.13, 1.8.4.14
   L-Methionine Sulfoxide + Reduced thioredoxin <=> H2O + L-methionine + Oxidized thioredoxin  (cytosol)
   Genes: g.240096.CDS.4726 or g.240096.CDS.4351

14. 5 methyltetrahydropteroyltriglutamate homocysteine S methyltransferase (MTHPTGHM), EC 2.1.1.14
   5 Methyltetrahydropteroyltri L glutamate + L-homocysteine => L-methionine + Tetrahydropteroyltri L glutamate  (cytosol)
   Genes: g.240096.CDS.4546

15. O-succinylhomoserine lyase reversible (SHSL1r), EC 4.2.99.9
   L-cysteine + O-Succinyl-L-homoserine <=> L-cystathionine + H+ + Succinate  (cytosol)
   Genes: g.240096.CDS.2619

16. cysteine synthase (CYSS), EC 2.5.1.47
   O-Acetyl-L-serine + Hydrogen sulfide => Acetate + L-cysteine + H+  (cytosol)
   Genes: g.240096.CDS.294 or g.240096.CDS.4681 or g.240096.CDS.3541

17. O-succinylhomoserine lyase (H2S), irreversible (SHSL2), EC 4.2.99.9
   Hydrogen sulfide + O-Succinyl-L-homoserine => H+ + L-homocysteine + Succinate  (cytosol)
   Genes: g.240096.CDS.631 or g.240096.CDS.2806 or g.240096.CDS.2848

18. S-adenosylhomocysteine nucleosidase reversible (AHCYSNS_r), EC 3.2.2.9
   S-Adenosyl-L-homocysteine + H2O <=> Adenine + S-Ribosyl-L-homocysteine  (cytosol)
   Genes: (g.240096.CDS.845 or g.240096.CDS.2101) and (g.240096.CDS.2101 or g.240096.CDS.845)

19. 2-Hydroxy-3-keto-5-methylthiopentenyl-1-phosphate isomerase (HKMPPI), EC 5.3.2.5
   2-Hydroxy-3-keto-5-methylthiopentenyl-1-phosphate => 2,3-diketo-5-methylthio-1-phosphopentane  (cytosol)
   Genes: g.240096.CDS.1302

20. Acireductone Synthase (Homo Sapiens) (DKMPPD3)
   2,3-diketo-5-methylthio-1-phosphopentane + H2O => 1,2-Dihydroxy-5-(Methylthio)Pent-1-En-3-One + H+ + phosphate  (cytosol)
   Genes: g.240096.CDS.1471

21. Acireductone Dixoygenase 1 (Homo Sapiens) (DKMPPD2)
   1,2-Dihydroxy-5-(Methylthio)Pent-1-En-3-One + O2 => 2-keto-4-methylthiobutyrate + Formate + H+  (cytosol)
   Genes: g.240096.CDS.1849

22. 2-keto-4-methylthiobutyrate transamination (UNK3), EC 2.6.1.5, 2.6.1.57
   2-keto-4-methylthiobutyrate + L-glutamate => 2-Oxoglutarate + L-methionine  (cytosol)
   Genes: g.240096.CDS.518

23. homoserine O-succinyltransferase (HSST), EC 2.3.1.46
   L-homoserine + Succinyl-CoA => CoA + O-Succinyl-L-homoserine  (cytosol)
   Genes: g.240096.CDS.2424

24. O-succinylhomoserine lyase (elimination) (SHSL4)
   H2O + O-Succinyl-L-homoserine => 2-Oxobutanoate + H+ + Ammonium + Succinate  (cytosol)
   Genes: g.240096.CDS.2619

25. 3-Mercaptolactate:NAD+ Oxidoreductase (MCLOR), EC 1.1.1.27
   3-Mercaptolactate + NAD+ <=> H+ + 3-mercaptopyruvate + NADH  (cytosol)
   Genes: g.240096.CDS.4819

26. 3-Mercaptopyruvate Sulfurtransferase (MCPST), EC 2.8.1.2
   hydrogen cyanide + 3-mercaptopyruvate => H+ + Pyruvate + thiocyanate  (cytosol)
   Genes: g.240096.CDS.658

27. RE3009C
   Phosphoadenosine phosphosulfate + Reduced thioredoxin => 2 H+ + adenosine 3,5-bismonophosphate(4-) + Sulfite + Oxidized thioredoxin  (cytosol)
   Genes: (g.240096.CDS.1463 or g.240096.CDS.423) and (g.240096.CDS.1463 or g.240096.CDS.423)

28. Serine acetyltransferase (EC 2.3.1.30) (SERATi)
   Acetyl-CoA + L-serine => O-Acetyl-L-serine + CoA  (cytosol)
   Genes: g.240096.CDS.1913

29. L-Serine Ammonia-Lyase Ec:4.3.1.17 (r0060)
   L-serine => Ammonium + Pyruvate  (cytosol)
   Genes: (g.240096.CDS.1231 or g.240096.CDS.4615) and g.240096.CDS.1079

Genes: g.240096.CDS.4546, g.240096.CDS.2270, g.240096.CDS.3089, g.240096.CDS.1404, g.240096.CDS.845, g.240096.CDS.2101, g.240096.CDS.2848, g.240096.CDS.631, g.240096.CDS.2806, g.240096.CDS.69, g.240096.CDS.2472, g.240096.CDS.294, g.240096.CDS.4681, g.240096.CDS.3541, g.240096.CDS.770, g.240096.CDS.1849, g.240096.CDS.1471, g.240096.CDS.1302, g.240096.CDS.2424, g.240096.CDS.4819, g.240096.CDS.658, g.240096.CDS.1449, g.240096.CDS.2619, g.240096.CDS.3966, g.240096.CDS.4726, g.240096.CDS.4351, g.240096.CDS.1463, g.240096.CDS.423, g.240096.CDS.1913, g.240096.CDS.518, g.240096.CDS.1231, g.240096.CDS.4615, g.240096.CDS.1079